Primary amine metabolism in Escherichia coli MP021017 6
Subsystem of AGORA2 Escherichia coli MP021017 6, a genome-scale metabolic model of Escherichia coli MP021017 6, version 2.01. It holds 3 reactions and 4 genes.

1. Octopamine hydro-lyase (deaminating) (OPMNHL)
   p-Hydroxyphenylethanolamine ⇌ (4-hydroxyphenyl)acetaldehyde + Ammonium  (cytosol)
   Genes: ECMP0210176_RS13050 or WP_001338959.1

2. NADH:trimethylamine-N-oxide oxidoreductase, irreversible (FTMAORi)
   FAD + H2O + trimethylamine → FADH2 + H+ + Trimethylamine N-oxide  (cytosol)
   Genes: ECMP0210176_RS05520 or ECMP0210176_RS10960

3. NADH:trimethylamine-N-oxide oxidorductase, irreversible (NTMAORi)
   2 H+ + NADH + Trimethylamine N-oxide → H2O + NAD+ + trimethylamine  (cytosol)
   Genes: ECMP0210176_RS05520 or ECMP0210176_RS10960

Genes: ECMP0210176_RS05520, ECMP0210176_RS10960, ECMP0210176_RS13050, WP_001338959.1